Glycerolipid metabolism - Burkholderia thailandensis MSMB121
KEGG pathway btd00561
Organism: Burkholderia thailandensis MSMB121 (Prokaryotes > Bacteria > Betaproteobacteria > Burkholderia)
The steps and any description are KEGG's general ones. This genome's genes are matched to them by orthology.
Class: Metabolism > Lipid metabolism

Acylglycerol degradation (module M00098, complete in this genome)
1) Triacylglycerol => 1,2-Diacyl-sn-glycerol. Triacylglycerol + H2O <=> 1,2-Diacyl-sn-glycerol + Fatty acid (R02250, EC 3.1.1.3). Catalysed by triacylglycerol lipase: lipA (BTI_4251), lip (BTI_4793).
2) 1,2-Diacyl-sn-glycerol => 1-Acylglycerol. 1,2-Diacyl-sn-glycerol + H2O <=> 1-Acylglycerol + Fatty acid (R02687, EC 3.1.1.3). Catalysed by triacylglycerol lipase: lipA, lip.
3) 1-Acylglycerol => Glycerol. 1-Acylglycerol + H2O <=> Glycerol + Fatty acid (R01351, EC 3.1.1.23). Catalysed by acylglycerol lipase: BTI_1121.

Further reactions
- 1-Acyl-sn-glycerol 3-phosphate => Phosphatidate. Phosphatidate + CoA <=> 1-Acyl-sn-glycerol 3-phosphate + Acyl-CoA (R02241, EC 2.3.1.51). Catalysed by 1-acyl-sn-glycerol-3-phosphate acyltransferase: BTI_3123, BTI_913.
- Glycerol => sn-Glycerol 3-phosphate. ATP + Glycerol <=> ADP + sn-Glycerol 3-phosphate (R00847, EC 2.7.1.30). Catalysed by glycerol kinase: glpK (BTI_3101).
- Acyl phosphate + sn-Glycerol 3-phosphate => 1-Acyl-sn-glycerol 3-phosphate. Acyl phosphate + sn-Glycerol 3-phosphate <=> 1-Acyl-sn-glycerol 3-phosphate + Orthophosphate (R12241, EC 2.3.1.275). Catalysed by acyl phosphate:glycerol-3-phosphate acyltransferase: plsY (BTI_2955).
- 1,2-Diacyl-sn-glycerol => Phosphatidate. ATP + 1,2-Diacyl-sn-glycerol <=> ADP + Phosphatidate (R02240, EC 2.7.1.107). Catalysed by diacylglycerol kinase (ATP): BTI_2659.
- 1,2-Diacyl-sn-glycerol => 1,2-Diacyl-3-alpha-D-glucosyl-sn-glycerol. UDP-glucose + 1,2-Diacyl-sn-glycerol <=> UDP + 1,2-Diacyl-3-alpha-D-glucosyl-sn-glycerol (R10850, EC 2.4.1.337). Catalysed by 1,2-diacylglycerol 3-alpha-glucosyltransferase/glucuronosyltransferase: BTI_2658.
- Glycerone => Glycerone phosphate. Phosphoenolpyruvate + Glycerone <=> Pyruvate + Glycerone phosphate (R01012, EC 2.7.1.121). Catalysed by phosphoenolpyruvate---glycerone phosphotransferase subunit DhaK: BTI_4465; phosphoenolpyruvate---glycerone phosphotransferase subunit DhaL: dhaL (BTI_4464).
- D-Glyceraldehyde <=> D-Glycerate. D-Glyceraldehyde + NAD+ + H2O <=> D-Glycerate + NADH + H+ (R01752, EC 1.2.1.3). Catalysed by aldehyde dehydrogenase (NAD+): BTI_1765, BTI_2813.
- D-Glycerate => 2-Phospho-D-glycerate. D-Glycerate + ATP <=> 2-Phospho-D-glycerate + ADP (R08572, EC 2.7.1.165). Catalysed by glycerate 2-kinase: BTI_1609, BTI_4662.
- Glycerol <=> D-Glyceraldehyde. Glycerol + NADP+ <=> D-Glyceraldehyde + NADPH + H+ (R01041, EC 1.1.1.2). Catalysed by alcohol dehydrogenase (NADP+): BTI_3567.
- Acyl-[acyl-carrier protein] => Acyl phosphate. Acyl-[acyl-carrier protein] + Orthophosphate <=> Acyl phosphate + Acyl-carrier protein (R12240, EC 2.3.1.274). Catalysed by phosphate acyltransferase: plsX (BTI_1187).

Modules complete in this genome
- Acylglycerol degradation (M00098)
